seed.pwy138 in an organism or community that the file does not name
Subsystem of Bacteria_sp_5 (MetabioinfomicsLab/Sanguineti_2025_code), a genome-scale metabolic model of an organism or community that the file does not name. It holds 20 reactions and 2 genes.

1. ATP:D-fructose-6-phosphate 1-phosphotransferase (rxn00545_c0), EC 2.7.1.11
   ATP + D-fructose-6-phosphate => H+ + ADP + D-fructose-1,6-bisphosphate  (cytosol)
   Genes: mca_mca_bin_89263_contig_21602_49_1221

2. D-fructose-1,6-bisphosphate D-glyceraldehyde-3-phosphate-lyase (glycerone-phosphate-forming) (rxn00786_c0), EC 4.1.2.13, 4.1.2.7
   D-fructose-1,6-bisphosphate <=> Glyceraldehyde3-phosphate + Glycerone-phosphate  (cytosol)
   Genes: mca_mca_bin_89263_contig_86435_468_1517

3. Sedoheptulose 1,7-bisphosphate D-glyceraldehyde-3-phosphate-lyase (rxn01334_c0), EC 4.1.2.13, 4.1.2.7
   Sedoheptulose 1,7-bisphosphate <=> Glycerone-phosphate + D-Erythrose4-phosphate  (cytosol)
   Genes: mca_mca_bin_89263_contig_86435_468_1517

4. D-Fructose 1-phosphate D-glyceraldehyde-3-phosphate-lyase (rxn01870_c0), EC 4.1.2.13, 4.1.2.7
   D-fructose-1-phosphate <=> Glycerone-phosphate + D-Glyceraldehyde  (cytosol)
   Genes: mca_mca_bin_89263_contig_86435_468_1517

5. beta-D-fructose-1,6-bisphosphate D-glyceraldehyde-3-phosphate-lyase (glycerone-phosphate-forming) (rxn15116_c0), EC 4.1.2.13, 4.1.2.7
   1,6-di-O-phosphonato-beta-D-fructofuranose <=> Glyceraldehyde3-phosphate + Glycerone-phosphate  (cytosol)
   Genes: mca_mca_bin_89263_contig_86435_468_1517

6. CTP:D-fructose-6-phosphate 1-phosphotransferase (rxn00554_c0), EC 2.7.1.11
   CTP + D-fructose-6-phosphate => H+ + D-fructose-1,6-bisphosphate + CDP  (cytosol)
   Genes: mca_mca_bin_89263_contig_21602_49_1221

7. UTP:D-fructose-6-phosphate 1-phosphotransferase (rxn00556_c0), EC 2.7.1.11
   UTP + D-fructose-6-phosphate => H+ + UDP + D-fructose-1,6-bisphosphate  (cytosol)
   Genes: mca_mca_bin_89263_contig_21602_49_1221

8. ITP:D-fructose-6-phosphate 1-phosphotransferase (rxn00557_c0), EC 2.7.1.11
   D-fructose-6-phosphate + ITP => H+ + D-fructose-1,6-bisphosphate + IDP  (cytosol)
   Genes: mca_mca_bin_89263_contig_21602_49_1221

9. ATP:Sedoheptulose 7-phosphate 1-phosphotransferase (rxn01343_c0), EC 2.7.1.11
   ATP + Sedoheptulose7-phosphate => H+ + ADP + Sedoheptulose 1,7-bisphosphate  (cytosol)
   Genes: mca_mca_bin_89263_contig_21602_49_1221

10. CTP:Sedoheptulose 7-phosphate 1-phosphotransferase (rxn01346_c0), EC 2.7.1.11
   CTP + Sedoheptulose7-phosphate => H+ + CDP + Sedoheptulose 1,7-bisphosphate  (cytosol)
   Genes: mca_mca_bin_89263_contig_21602_49_1221

11. UTP:Sedoheptulose 7-phosphate 1-phosphotransferase (rxn01347_c0), EC 2.7.1.11
   UTP + Sedoheptulose7-phosphate => H+ + UDP + Sedoheptulose 1,7-bisphosphate  (cytosol)
   Genes: mca_mca_bin_89263_contig_21602_49_1221

12. ITP:Sedoheptulose 7-phosphate 1-phosphotransferase (rxn01348_c0), EC 2.7.1.11
   ITP + Sedoheptulose7-phosphate => H+ + IDP + Sedoheptulose 1,7-bisphosphate  (cytosol)
   Genes: mca_mca_bin_89263_contig_21602_49_1221

13. ATP:D-tagatose-6-phosphate 1-phosphotransferase (rxn02314_c0), EC 2.7.1.11
   ATP + D-Tagatose 6-phosphate => H+ + ADP + D-Tagatose 1,6-biphosphate  (cytosol)
   Genes: mca_mca_bin_89263_contig_21602_49_1221

14. CTP:D-Tagatose 6-phosphate 1-phosphotransferase (rxn02315_c0), EC 2.7.1.11
   CTP + D-Tagatose 6-phosphate => H+ + CDP + D-Tagatose 1,6-biphosphate  (cytosol)
   Genes: mca_mca_bin_89263_contig_21602_49_1221

15. UTP:D-Tagatose 6-phosphate 1-phosphotransferase (rxn02316_c0), EC 2.7.1.11
   UTP + D-Tagatose 6-phosphate => H+ + UDP + D-Tagatose 1,6-biphosphate  (cytosol)
   Genes: mca_mca_bin_89263_contig_21602_49_1221

16. ITP:D-Tagatose 6-phosphate 1-phosphotransferase (rxn02317_c0), EC 2.7.1.11
   ITP + D-Tagatose 6-phosphate => H+ + IDP + D-Tagatose 1,6-biphosphate  (cytosol)
   Genes: mca_mca_bin_89263_contig_21602_49_1221

17. CTP:D-fructose-6-phosphate 1-phosphotransferase (rxn15063_c0), EC 2.7.1.11
   CTP + 6-O-phosphonato-beta-D-fructofuranose => H+ + CDP + 1,6-di-O-phosphonato-beta-D-fructofuranose  (cytosol)
   Genes: mca_mca_bin_89263_contig_21602_49_1221

18. UTP:D-fructose-6-phosphate 1-phosphotransferase (rxn15065_c0), EC 2.7.1.11
   UTP + 6-O-phosphonato-beta-D-fructofuranose => H+ + UDP + 1,6-di-O-phosphonato-beta-D-fructofuranose  (cytosol)
   Genes: mca_mca_bin_89263_contig_21602_49_1221

19. ITP:D-fructose-6-phosphate 1-phosphotransferase (rxn15066_c0), EC 2.7.1.11
   ITP + 6-O-phosphonato-beta-D-fructofuranose => H+ + IDP + 1,6-di-O-phosphonato-beta-D-fructofuranose  (cytosol)
   Genes: mca_mca_bin_89263_contig_21602_49_1221

20. ATP:D-fructose-6-phosphate 1-phosphotransferase (rxn15493_c0), EC 2.7.1.11
   ATP + 6-O-phosphonato-beta-D-fructofuranose => H+ + ADP + 1,6-di-O-phosphonato-beta-D-fructofuranose  (cytosol)
   Genes: mca_mca_bin_89263_contig_21602_49_1221

Genes: mca_mca_bin_89263_contig_21602_49_1221, mca_mca_bin_89263_contig_86435_468_1517